FNEF8-bin_29_2 (celawson87/reverseEcology): Glycerolipid metabolism
Organism: an organism or community that the file does not name
5 reactions and 16 genes.
The model file names no subsystems; reactions are grouped by the subsystem or pathway that their identifiers have in BiGG, VMH, KEGG or MetaCyc, so a group may be only a fragment of its pathway.

- H2O + Glyceride ⇌ Carboxylic acid + H+ + Glycerol in the cytosol. 1 acylglycerol acylhydrolase (EC 3.1.1.23, 3.1.1.79), encoded by FNEF8-bin_29_2_CDS_3431.
- ATP + Glycerol ⇌ ADP + H+ + Glycerol-3-phosphate in the cytosol. ATP:glycerol 3-phosphotransferase (EC 2.7.1.30), encoded by FNEF8-bin_29_2_CDS_3855 or FNEF8-bin_29_2_CDS_3211.
- NAD + Glycerol ⇌ NADH + H+ + D-Glyceraldehyde in the cytosol. Glycerol:NAD+ oxidoreductase (EC 1.1.1.-, 1.1.1.1, 1.1.1.21), encoded by FNEF8-bin_29_2_CDS_4078 or FNEF8-bin_29_2_CDS_4067 or FNEF8-bin_29_2_CDS_3729 or FNEF8-bin_29_2_CDS_4117.
- H2O + NAD + D-Glyceraldehyde → NADH + 2 H+ + Glycerate in the cytosol. D-Glyceraldehyde:NAD+ oxidoreductase (EC 1.2.1.3), encoded by FNEF8-bin_29_2_CDS_4422 or FNEF8-bin_29_2_CDS_4106 or FNEF8-bin_29_2_CDS_4113 or FNEF8-bin_29_2_CDS_3452 or FNEF8-bin_29_2_CDS_4380 or FNEF8-bin_29_2_CDS_4423 or FNEF8-bin_29_2_CDS_4148 or FNEF8-bin_29_2_CDS_4118.
- ATP + Glycerone ⇌ ADP + H+ + Glycerone-phosphate in the cytosol. ATP:glycerone phosphotransferase (EC 2.7.1.29), encoded by FNEF8-bin_29_2_CDS_3223.